One subsystem of humanGEM (SysBioChalmers/EnzymeConstrained_humanModels), a genome-scale metabolic model of Homo sapiens: 9 reactions and 22 genes.

1. HMR_0718, EC 1.1.99.2
   AKG + FADH2 → 2-hydroxyglutarate + FAD  (cytosol)
   Genes: L2HGDH

2. HMR_0719, EC 1.1.1.95
   AKG + H+ + NADH → 2-hydroxyglutarate + NAD+  (cytosol)
   Genes: PHGDH

3. HMR_1436, EC 6.2.1.16
   acetoacetate + ATP + CoA → acetoacetyl-CoA + AMP + PPi  (cytosol)
   Genes: AACS
   Evidence: PMID 4073493

4. HMR_1434, EC 2.3.1.9
   acetoacetyl-CoA + CoA ⇌ 2 acetyl-CoA  (cytosol)
   Genes: ACAT2
   Evidence: PMID 10064897, 10806397, 1121274, 11330060, 15733928, 1679347, 16927236, 17236799, 1735445, 1979337, 3194209, 6131897, 6378901, 7911016, 8241273

5. HMR_3163, EC 1.3.99.3
   butyryl-CoA + FAD → crotonyl-CoA + FADH2  (mitochondria)
   Genes: ACAD10 or ACADM or ACADS or ACAD8 or ACAD9 or ACADSB or ACAD11
   Evidence: PMID 13295225, 3597357

6. HMR_7709, EC 4.2.1.55
   (R)-3-hydroxybutanoyl-CoA ⇌ crotonyl-CoA + H2O  (mitochondria)
   Genes: ECHDC2

7. HMR_4461, EC 1.1.1.30
   (R)-3-hydroxybutanoate + NAD+ ⇌ acetoacetate + H+ + NADH  (mitochondria)
   Genes: BDH1 or BDH2 or ENSG00000275544
   Evidence: PMID 1639787, 3355176, 3705199, 475768, 719045, 7686368, 8608144, 8679568

8. HMR_4604, EC 2.3.3.10
   acetoacetyl-CoA + acetyl-CoA + H2O → CoA + H+ + HMG-CoA  (peroxisome)
   Genes: HMGCS1 or HMGCS2
   Evidence: PMID 11087424, 11108725, 1358203, 7893153

9. HMR_5351, EC 1.1.1.27
   2-hydroxybutyrate + NAD+ ⇌ 2-oxobutyrate + H+ + NADH  (cytosol)
   Genes: LDHB or UEVLD or LDHC or LDHAL6A or LDHAL6B

Subsystem: Butanoate metabolism